One subsystem of AGORA 1.03 Bifidobacterium boum DSM 20432, a genome-scale metabolic model of Bifidobacterium boum DSM 20432: 7 reactions and 8 genes.

1. Erythrose 4-phosphate dehydrogenase, EC 1.2.1.72
   D-Erythrose 4-phosphate + H2O + NAD+ ⇌ 4-Phospho-D-erythronate + 2 H+ + NADH  (cytosol)
   Genes: g.239935.CDS.613

2. Pyridoxine biosynthesis glutamine amidotransferase
   Glyceraldehyde 3-phosphate + L-glutamine + D-ribulose 5-phosphate(2-) → L-glutamate(1-) + 3 H2O + H+ + phosphate + Pyridoxal 5-phosphate  (cytosol)
   Genes: g.239935.CDS.1172 or g.239935.CDS.1537

3. O-Phospho-4-hydroxy-L-threonine:2-oxoglutarate aminotransferase, EC 2.6.1.52
   L-glutamate(1-) + 2-Oxo-3-hydroxy-4-phosphobutanoate ⇌ 2-Oxoglutarate + O-Phospho-4-hydroxy-L-threonine  (cytosol)
   Genes: g.239935.CDS.1229

4. 4-Hydroxy-L-threonine synthase, EC 4.2.3, 4.2.3.1
   H2O + O-Phospho-4-hydroxy-L-threonine → 4-Hydroxy-L-threonine + phosphate  (cytosol)
   Genes: g.239935.CDS.1663

5. Pyridoxamine Kinase, EC 2.7.1.35
   ATP + Pyridoxamine → ADP + H+ + Pyridoxamine 5-phosphate  (cytosol)
   Genes: g.239935.CDS.289 or (g.239935.CDS.1706 or g.239935.CDS.1701)

6. Pyridoxal Kinase, EC 2.7.1.35
   ATP + Pyridoxal → ADP + H+ + Pyridoxal 5-phosphate  (cytosol)
   Genes: g.239935.CDS.289 or (g.239935.CDS.1701 or g.239935.CDS.1706)

7. Pyridoxine Kinase, EC 2.7.1.35
   ATP + Pyridoxine → ADP + H+ + Pyridoxine 5-phosphate  (cytosol)
   Genes: g.239935.CDS.289 or (g.239935.CDS.1706 or g.239935.CDS.1701)

Subsystem: Vitamin B6 metabolism